One subsystem of Burkholderia cepacia R1808 SEED model (ModelSEED/ProjectNotebooks), a genome-scale metabolic model of Burkholderia cepacia: 3 reactions and 3 genes.

reaction | equation | compartment | EC | gene rule | PMID
MECDPDH | NADH + H+ + 2-C-methyl-D-erythritol2-4-cyclodiphosphate => H2O + NAD + 1-Hydroxy-2-methyl-2-butenyl 4-diphosphate | cytosol | - | peg.1394 | -
1-hydroxy-2-methyl-2-(E)-butenyl 4-diphosphate reductase (ipdp) | NADH + H+ + 1-Hydroxy-2-methyl-2-butenyl 4-diphosphate => H2O + NAD + Isopentenyldiphosphate | cytosol | 1.17.1.2 | peg.1875 or peg.4323 | -
1-hydroxy-2-methyl-2-(E)-butenyl 4-diphosphate reductase (dmpp) | NADH + H+ + 1-Hydroxy-2-methyl-2-butenyl 4-diphosphate => H2O + NAD + DMAPP | cytosol | 1.17.1.2 | peg.1875 or peg.4323 | -

Subsystem: Isoprenoid Biosynthesis